AGORA2 Salmonella enterica subsp enterica serovar Enteritidis str 33944: Others
Organism: Salmonella enterica subsp enterica serovar Enteritidis str 33944
8 reactions and 10 genes.

- L-Carnitinyl-CoA <-> crotonobetainyl-CoA + Water in the cytosol. Carnityl-CoA dehydratse (EC 4.2.1.149), encoded by SEEE3944_RS28155 or WP_000004387.1. MetaNetX MNXR20191.
- 2,3-Dihydroxybenzoate + ATP + proton -> (2,3-Dihydroxybenzoyl)adenylate + Diphosphate in the cytosol. 2,3-dihydroxybenzoate adenylate synthase (EC 2.7.7.58), encoded by SEEE3944_RS26060. MetaNetX MNXR1543.
- Malonate + proton -> Acetate + Carbon dioxide in the cytosol. Malonate decarboxylase (EC 4.1.1.89), encoded by unknown gene and WP_000679050.1 and unknown genes. MetaNetX MNXR8903.
- L-Arginyl-Protein + Water + proton <-> Ammonium + Protein L-citrulline in the cytosol. Protein arginine iminohydrolase, encoded by SEEE3944_RS41335.
- Nicotinamide adenine dinucleotide phosphate + Protein dithiol <-> proton + Nicotinamide adenine dinucleotide phosphate - reduced + Protein disulfide in the cytosol. NADPH protein-disulfide oxidoreductase, encoded by SEEE3944_RS31740. MetaNetX MNXR7442.
- Ubiquinone-8 + Tricarballylate -> cis-Aconitate + Ubiquinol-8 in the cytosol. Tricarballylate oxidase, encoded by unknown gene and SEEE3944_RS42790. MetaNetX MNXR80843.
- ATP + Dephospho-CoA + proton <-> Adenine + 2-(5-triphosphoribosyl)-3-dephospho-CoA in the cytosol. triphosphoribosyl-dephospho-CoA synthase, encoded by SEEE3944_RS40635 or WP_000706208.1.
- Water + Peptide-L-methionine + Oxidized thioredoxin <-> Peptide-L-methionine (R)-S-oxide + Reduced thioredoxin in the cytosol. Peptide-methionine thioredoxin-disulfide S-oxidoreductase, encoded by SEEE3944_RS25490. MetaNetX MNXR85179.

Genes: SEEE3944_RS28155, WP_000004387.1, SEEE3944_RS26060, WP_000679050.1, SEEE3944_RS41335, SEEE3944_RS31740, SEEE3944_RS42790, SEEE3944_RS40635, WP_000706208.1, SEEE3944_RS25490